A KEGG organism pathway
Organism: Glaesserella parasuis ZJ0906 (Prokaryotes > Bacteria > other Gammaproteobacteria > Glaesserella)
Projected from a reference pathway through KEGG orthologs, so not all of it need apply to this organism.

[Reactions]
* L-Tyrosine <=> 3-(4-Hydroxyphenyl)pyruvate. L-Tyrosine + 2-Oxoglutarate <=> 3-(4-Hydroxyphenyl)pyruvate + L-Glutamate (R00734, EC 2.6.1.1, 2.6.1.9). Catalysed by aspartate aminotransferase: K756_04415; histidinol-phosphate aminotransferase: K756_04775.

Name of this pathway: Tyrosine metabolism - Glaesserella parasuis ZJ0906
KEGG pathway hpaz00350
Class: Metabolism > Amino acid metabolism
